A KEGG organism pathway
Organism: Corynebacterium diphtheriae HC02 (Prokaryotes > Bacteria > Actinomycetota > Corynebacterium)
Projected from a reference pathway through KEGG orthologs, so not all of it need apply to this organism.

Interactions and regulation (reference wiring, genes placed by orthology):
Key: -> activation, -| inhibition, => induced expression, =| repressed expression, --- binding, -+- dissociation, ..> indirect effect, -/- lost interaction, ... state change.
ptsI -> ptsH (phosphorylation)
ptsH -> ptsG; the complex of ulaA + CDHC02_2197 [ulaC] (phosphorylation)
ptsG is linked to Arbutin 6-phosphate/Salicin 6-phosphate (relation type not given)
The complex of ulaA + CDHC02_2197 [ulaC] is linked to L-Ascorbate 6-phosphate (relation type not given)
fruK is linked to beta-D-Fructose 1,6-bisphosphate (relation type not given)
Arbutin/Salicin is linked to ptsG (relation type not given)
Ascorbate is linked to the complex of ulaA + CDHC02_2197 [ulaC] (relation type not given)

Genes:
ptsI (CDHC02_1328): phosphoenolpyruvate:sugar phosphotransferase system enzyme I (PTS system) [K08483; EC 2.7.3.9]
ptsH (CDHC02_1334): phosphocarrier protein Hpr [K02784]
ptsG (CDHC02_1060): PTS system, glucose-specific IIABC component [K02757; EC 2.7.1.-]
CDHC02_2197: putative phosphotransferase system protein [K02821; EC 2.7.1.194]
ulaA (CDHC02_2198): ascorbate-specific PTS system enzyme IIC [K03475]
fruK (CDHC02_1330): phosphofructokinase [K00882; EC 2.7.1.56]

Name of this pathway: Phosphotransferase system (PTS) - Corynebacterium diphtheriae HC02
KEGG pathway cde02060
Class: Environmental Information Processing > Membrane transport
